One subsystem of Lactobacillus acidophilus CFH (Tjmoutinho/Lactobacillus), a genome-scale metabolic model of Lactobacillus acidophilus CFH: 8 reactions and 10 genes.
The model file names no subsystems; reactions are grouped by the subsystem or pathway that their identifiers have in BiGG, VMH, KEGG or MetaCyc, so a group may be only a fragment of its pathway.

reaction | equation | compartment | EC | gene rule | PMID
Methylthioadenosine methylthioribohydrolase | H2O + 5-Methylthioadenosine <-> Adenine + 5-Methylthio-D-ribose | cytosol | 3.2.2.16, 3.2.2.9 | 1421011_._4_._peg_._126 and 1421011_._4_._peg_._126 | -
S-Adenosyl-L-homocysteine homocysteinylribohydrolase | H2O + S-Adenosyl-homocysteine <-> Adenine + S-Ribosylhomocysteine | cytosol | 3.2.2.9 | 1421011_._4_._peg_._126 and 1421011_._4_._peg_._126 | -
3-Mercaptolactate:NAD+ oxidoreductase | NAD + 3-Mercaptolactate <-> NADH + H+ + Mercaptopyruvate | cytosol | 1.1.1.27 | 1421011_._4_._peg_._1706 or 1421011_._4_._peg_._41 or 1421011_._4_._peg_._987 | -
Succinyl-CoA:L-homoserine O-succinyltransferase | Succinyl-CoA + L-Homoserine -> CoA + O-Succinyl-L-homoserine | cytosol | 2.3.1.46 | 1421011_._4_._peg_._1380 | -
S-Adenosyl-L-methionine:L-homocysteine S-methyltransferase | S-Adenosyl-L-methionine + Homocysteine -> S-Adenosyl-homocysteine + L-Methionine + H+ | cytosol | 2.1.1.10 | 1421011_._4_._peg_._300 | -
ATP:L-methionine S-adenosyltransferase | H2O + ATP + L-Methionine -> Phosphate + PPi + S-Adenosyl-L-methionine + H+ | cytosol | 2.5.1.6 | 1421011_._4_._peg_._1179 | -
O3-acetyl-L-serine:hydrogen-sulfide 2-amino-2-carboxyethyltransferase | H2S + O-Acetyl-L-serine -> Acetate + L-Cysteine | cytosol | 2.5.1.47, 2.5.1.65 | 1421011_._4_._peg_._1381 | -
L-Cysteine hydrogen-sulfide-lyase (deaminating; pyruvate-forming) | H2O + L-Cysteine -> NH3 + Pyruvate + H+ + H2S | cytosol | 4.1.99.1, 4.4.1.1, 4.4.1.28 | 1421011_._4_._peg_._430 or 1421011_._4_._peg_._431 | -

Genes: 1421011_._4_._peg_._126, 1421011_._4_._peg_._300, 1421011_._4_._peg_._1381, 1421011_._4_._peg_._430, 1421011_._4_._peg_._431, 1421011_._4_._peg_._1179, 1421011_._4_._peg_._1706, 1421011_._4_._peg_._41, 1421011_._4_._peg_._987, 1421011_._4_._peg_._1380

Subsystem: Cysteine and methionine metabolism